Exopolysaccharide biosynthesis - Sinorhizobium meliloti SM11
KEGG pathway smx00543
Organism: Sinorhizobium meliloti SM11 (Prokaryotes > Bacteria > Alphaproteobacteria > Sinorhizobium)
Genes are placed on KEGG's reference pathway by orthology. The organism may not use every step.
Class: Metabolism > Glycan biosynthesis and metabolism

Genes
SM11_chr0952: Membrane bound O-acyl transferase [K19294]
SM11_pD0963: Membrane bound O-acyl transferase [K19294]
cysE (SM11_chr2085): serine acetyltransferase protein [K00640; EC 2.3.1.30]
exoY (SM11_pD0530): exopolysaccharide production protein [K16566]
SM11_pD1016: lipid carrier sugar phosphotransferase [K16566]
exoA (SM11_pD0517): exopolysaccharide biosynthesis protein ExoA [K16557; EC 2.4.-.-]
exoL (SM11_pD0518): putative glucosyltransferase protein [K16558; EC 2.-.-.-]
exoM (SM11_pD0516): probabable exopolysaccharide biosynthesis protein ExoM [K16556; EC 2.4.-.-]
exoZ (SM11_pD0533): acetyltransferase protein [K16568]
exoO (SM11_pD0515): probabable exopolysaccharide biosynthesis protein exoU [K16555; EC 2.4.-.-]
exoU (SM11_pD0528): glucosyltransferase [K16564; EC 2.4.-.-]
exoW (SM11_pD0526): glucosyltransferase protein [K16562; EC 2.4.-.-]
exoH (SM11_pD0520): succinyltransferase protein [K16560]
exoV (SM11_pD0527): putative pyruvyltransferase [K16563]
